Brevundimonas-naejangsanensis (paromita98/RECONSTRUCTION-OF-GENOME-SCALE-METABOLIC-MODEL): 2,5-dichlorotoluene degradation
Organism: Brevundimonas naejangsanensis
15 reactions and 1 gene.

1. 2-Chloro-2,5-dihydro-5-oxofuran-2-acetate lyase (decyclizing) (rxn02970_c0), EC 5.5.1.7
   2-Chloro-5-oxo-2,5-dihydrofuran-2-acetate ⇌ H+ + 3-Chloro-cis,cis-muconate  (cytosol)
   Genes: NZ_CP032707_1_1314157_1315272

2. rxn06910 (rxn06910_c0), EC 5.5.1.7
   3-Chloro-cis,cis-muconate ⇌ 4-Carboxymethylenebut-2-en-4-olide + Cl-  (cytosol)
   Genes: NZ_CP032707_1_1314157_1315272

3. rxn03693 (rxn03693_c0), EC 5.5.1.7
   Cl- + trans-2-Chlorodienelactone ⇌ 2,5-Dichloro-cis,cis-muconate  (cytosol)
   Genes: NZ_CP032707_1_1314157_1315272

4. 2-chloro-2,5-dihydro-5-oxofuran-2-acetate lyase (rxn04649_c0), EC 5.5.1.7
   2,3,5-Trichloro-cis,cis-muconate ⇌ Cl- + 2,5-Dichloro-carboxymethylenebut-2-en-4-olide  (cytosol)
   Genes: NZ_CP032707_1_1314157_1315272

5. 2-chloro-2,5-dihydro-5-oxofuran-2-acetate lyase (decyclizing) (rxn07169_c0), EC 5.5.1.7
   2-Chloro-cis,cis-muconate ⇌ Cl- + trans-4-Carboxymethylenebut-2-en-4-olide  (cytosol)
   Genes: NZ_CP032707_1_1314157_1315272

6. 2,3,5-trichlorodienelactone lyase (decyclizing) (rxn15997_c0), EC 5.5.1.7
   Tetrachloro-cis,cis-muconate ⇌ Cl- + 2,3,5-Trichlorodienelactone  (cytosol)
   Genes: NZ_CP032707_1_1314157_1315272

7. chloromuconate cycloisomerase (rxn16079_c0), EC 5.5.1.7
   3,5-Dichloro-2-methylmuconolactone ⇌ H+ + Cl- + 3-Chloro-2-methyldienelactone  (cytosol)
   Genes: NZ_CP032707_1_1314157_1315272

8. chloromuconate cycloisomerase (rxn16083_c0), EC 5.5.1.7
   3,5-Dichloro-2-methylmuconate ⇌ Cl- + 2-Chloro-5-methyl-cis-dienelactone  (cytosol)
   Genes: NZ_CP032707_1_1314157_1315272

9. 4-Methylmuconolactone lyase (decyclizing) (rxn03612_c0), EC 5.5.1.1
   4-Methylmuconolactone ⇌ H+ + 3-Methyl-cis,cis-muconate  (cytosol)
   Genes: NZ_CP032707_1_1314157_1315272

10. rxn04646 (rxn04646_c0), EC 1.14.12.26
   H+ + O2 + NADH + Trichlorobenzene A → NAD + 3,4,6-Trichloro-cis-1,2-dihydroxycyclohexa-3,5-diene  (cytosol)

11. rxn04671 (rxn04671_c0), EC 1.14.12.26
   H+ + O2 + NADH + Chlorobenzene → NAD + 3-Chloro-cis-1,2-dihydroxycyclohexa-3,5-diene  (cytosol)

12. 5-fluoromuconolactone lyase (decyclizing) (rxn07907_c0), EC 5.5.1.7
   H+ + 2-Fluoro-cis,cis-muconate → 5-Fluoromuconolactone  (cytosol)
   Genes: NZ_CP032707_1_1314157_1315272

13. chloromuconate chloromuconate (rxn16077_c0), EC 5.5.1.7
   H+ + 3,5-Dichloro-2-methylmuconate ⇌ 3,5-Dichloro-2-methylmuconolactone  (cytosol)
   Genes: NZ_CP032707_1_1314157_1315272

14. RXN-9853 (rxn25893_c0), EC 1.14.12.26
   H+ + O2 + NADH + 1,3-Dichlorobenzene → NAD + (1R,2S)-3,5-dichlorocyclohexa-3,5-diene-1,2-diol  (cytosol)

15. RXN-9878 (rxn25906_c0), EC 1.14.12.26
   H+ + O2 + NADH + o-Dichlorobenzene → NAD + (1R,2S)-3,4-dichlorocyclohexa-3,5-diene-1,2-diol  (cytosol)